C5-Branched dibasic acid metabolism - Brucella canis Oliveri
KEGG pathway bol00660
Organism: Brucella canis Oliveri (Prokaryotes > Bacteria > Alphaproteobacteria > Brucella)
Genes are placed on KEGG's reference pathway by orthology. The organism may not use every step.
Class: Metabolism > Carbohydrate metabolism

Isoleucine biosynthesis, pyruvate => 2-oxobutanoate (module M00535, partly present)
1) Pyruvate => (R)-2-Methylmalate. Reaction R07399. No gene is listed for this step.
2) (R)-2-Methylmalate <=> 2-Methylmaleate. (R)-2-Methylmalate <=> 2-Methylmaleate + H2O (R03896, EC 4.2.1.35). Catalysed by 3-isopropylmalate/(R)-2-methylmalate dehydratase large subunit: leuC (BCOUA_I1906); 3-isopropylmalate/(R)-2-methylmalate dehydratase small subunit: leuD (BCOUA_II0883).
3) 2-Methylmaleate <=> D-erythro-3-Methylmalate. 2-Methylmaleate + H2O <=> D-erythro-3-Methylmalate (R03898, EC 4.2.1.35). Catalysed by 3-isopropylmalate/(R)-2-methylmalate dehydratase large subunit: leuC; 3-isopropylmalate/(R)-2-methylmalate dehydratase small subunit: leuD.
4) D-erythro-3-Methylmalate <=> 2-Oxobutanoate. 2-Oxobutanoate + CO2 + NADH + H+ <=> D-erythro-3-Methylmalate + NAD+ (R00994, EC 1.1.1.85). Catalysed by 3-isopropylmalate dehydrogenase: leuB (BCOUA_II0890).

Further reactions
* Pyruvate => (S)-2-Acetolactate. (S)-2-Acetolactate + CO2 <=> 2 Pyruvate (R00226, EC 2.2.1.6). Catalysed by acetolactate synthase I/II/III large subunit: ilvB (BCOUA_I1389), BCOUA_II0945; acetolactate synthase I/III small subunit: ilvN (BCOUA_I1388).
* Itaconate <=> Itaconyl-CoA. ATP + Itaconate + CoA <=> ADP + Orthophosphate + Itaconyl-CoA (R02404, EC 6.2.1.5). Catalysed by succinyl-CoA synthetase alpha subunit: sucD (BCOUA_I1925); succinyl-CoA synthetase beta subunit: sucC (BCOUA_I1926).
* Itaconyl-CoA <=> Itaconate. Succinyl-CoA + Itaconate <=> Succinate + Itaconyl-CoA (R02407, EC 2.8.3.-). Catalysed by itaconate CoA-transferase: BCOUA_II0166.
* (S)-2-Methylmalate <=> (3S)-Citramalyl-CoA. Succinyl-CoA + (S)-2-Methylmalate <=> Succinate + (3S)-Citramalyl-CoA (R03154, EC 2.8.3.22). Catalysed by itaconate CoA-transferase: BCOUA_II0166.
